KBase model GCF_000321415.2: Glyoxylate and dicarboxylate metabolism
Organism: Thioalkalivibrio nitratireducens DSM 14787
12 reactions and 15 genes.
The model file names no subsystems; reactions are grouped by the subsystem or pathway that their identifiers have in BiGG, VMH, KEGG or MetaCyc, so a group may be only a fragment of its pathway.

1. (R)-Glycerate:NAD+ oxidoreductase (rxn01280_c0), EC 1.1.1.60
   NAD + Glycerate <=> NADH + H+ + Tartronate semialdehyde  (cytosol)
   Genes: TVNIR_RS08695
   KEGG R01745

2. (R)-Glycerate:NADP+ oxidoreductase (rxn01281_c0), EC 1.1.1.60
   NADP + Glycerate <=> NADPH + H+ + Tartronate semialdehyde  (cytosol)
   Genes: TVNIR_RS08695
   KEGG R01747

3. isocitrate glyoxylate-lyase (succinate-forming) (rxn00336_c0), EC 4.1.3.1
   Isocitrate <=> Succinate + Glyoxalate  (cytosol)
   Genes: TVNIR_RS10560
   KEGG R00479

4. aldehyde dehydrogenase (glyoxylate, NAD) (rxn05734_c0)
   H2O + NAD + Glyoxalate <=> NADH + 2 H+ + Oxalate  (cytosol)
   Genes: TVNIR_RS04670

5. (R)-3-Hydroxybutanoyl-CoA:NADP+ oxidoreductase (rxn01453_c0), EC 1.1.1.36
   NADP + (R)-3-Hydroxybutanoyl-CoA <=> NADPH + H+ + Acetoacetyl-CoA  (cytosol)
   Genes: TVNIR_RS05770
   KEGG R01977

6. hydrogen-peroxide:hydrogen-peroxide oxidoreductase (rxn00006_c0), EC 1.11.1.21, 1.11.1.6
   2 H2O2 => 2 H2O + O2  (cytosol)
   Genes: TVNIR_RS17475 and TVNIR_RS10440
   KEGG R00009

7. 10-Formyltetrahydrofolate amidohydrolase (rxn00691_c0), EC 3.5.1.10
   H2O + 10-Formyltetrahydrofolate => Formate + H+ + Tetrahydrofolate  (cytosol)
   Genes: TVNIR_RS05800
   KEGG R00944

8. Formate:NAD+ oxidoreductase (rxn00371_c0), EC 1.17.1.9, 1.2.1.2
   NAD + Formate => NADH + CO2  (cytosol)
   Genes: (TVNIR_RS04560 and TVNIR_RS04555 and TVNIR_RS04425) or TVNIR_RS04545 or TVNIR_RS04550
   KEGG R00519

9. L-Glutamate:ferredoxin oxidoreductase (transaminating) (rxn12822_c0), EC 1.4.7.1
   2 L-Glutamate + 2 Oxidizedferredoxin <=> 2-Oxoglutarate + L-Glutamine + 2 H+ + 2 Reducedferredoxin  (cytosol)
   Genes: TVNIR_RS04660
   KEGG R00021

10. 2-Phosphoglycolate phosphohydrolase (rxn00980_c0), EC 3.1.3.18
   H2O + 2-Phosphoglycolate => Phosphate + Glycolate  (cytosol)
   Genes: TVNIR_RS01640
   KEGG R01334

11. Glycolate:oxygen 2-oxidoreductase (rxn00333_c0), EC 1.1.3.15
   O2 + Glycolate => H2O2 + Glyoxalate  (cytosol)
   Genes: TVNIR_RS10510
   KEGG R00475

12. glycolaldehyde:NAD+ oxidoreductase (rxn00979_c0), EC 1.2.1.21
   H2O + NAD + Glycolaldehyde => NADH + 2 H+ + Glycolate  (cytosol)
   KEGG R01333

Genes: TVNIR_RS08695, TVNIR_RS10560, TVNIR_RS05770, TVNIR_RS04670, TVNIR_RS17475, TVNIR_RS10440, TVNIR_RS10510, TVNIR_RS05800, TVNIR_RS04660, TVNIR_RS04560, TVNIR_RS04555, TVNIR_RS04425, TVNIR_RS04545, TVNIR_RS04550, TVNIR_RS01640